A KEGG organism pathway
Organism: Lemur catta (Ring-tailed lemur) (Eukaryotes > Animals > Mammals > Primates) (part 4 of 15)
Genes are placed on KEGG's reference pathway by orthology. The organism may not use every step.

Reaction sequence 25:
8) 2-Polyprenyl-3-methyl-6-methoxy-1,4-benzoquinone <=> 2-Polyprenyl-3-methyl-5-hydroxy-6-methoxy-1,4-benzoquinone. 2-Polyprenyl-3-methyl-6-methoxy-1,4-benzoquinone + NADH + Oxygen <=> 2-Polyprenyl-3-methyl-5-hydroxy-6-methoxy-1,4-benzoquinone + NAD+ + H2O (R13408, EC 1.14.13.253). Catalysed by 3-demethoxyubiquinone 3-hydroxylase (NADH): COQ7 (123632432).
9) 2-Polyprenyl-3-methyl-5-hydroxy-6-methoxy-1,4-benzoquinone <=> Ubiquinone. 2-Polyprenyl-3-methyl-5-hydroxy-6-methoxy-1,4-benzoquinone + S-Adenosyl-L-methionine <=> Ubiquinone + S-Adenosyl-L-homocysteine (R08781, EC 2.1.1.64). Catalysed by polyprenyldihydroxybenzoate methyltransferase / 3-demethylubiquinol 3-O-methyltransferase: COQ3.

Reaction sequence 26:
1) D-Glucose 1-phosphate <=> UDP-glucose. UTP + D-Glucose 1-phosphate <=> Diphosphate + UDP-glucose (R00289, EC 2.7.7.9). Catalysed by UTP--glucose-1-phosphate uridylyltransferase: UGP2 (123636966).
2) UDP-glucose <=> UDP-glucuronate. Reaction R00286 (UGDH), as in step 1 of reaction sequence 16.
3) UDP-glucuronate <=> beta-D-Glucuronoside. Reaction R01383 (123624858, UGT2A3, 123624861, 123624862, 123624863, 123624867, 123624868, 123643446, 123643760, 123643798, 123643799, 123643801, 123643802, 123643803, 123643804, 123643805), as in step 2 of reaction sequence 16.
4) beta-D-Glucuronoside <=> D-Glucuronate. Reaction R01478 (GUSB, KL), as in step 3 of reaction sequence 16.
5) D-Glucuronate <=> L-Gulonate. Reaction R01481 (AKR1A1), as in step 4 of reaction sequence 16.
6) L-Gulonate <=> L-Gulono-1,4-lactone. L-Gulono-1,4-lactone + H2O <=> L-Gulonate (R02933, EC 3.1.1.17). Catalysed by gluconolactonase: RGN (123628650), 123634911.
7) L-Gulono-1,4-lactone => Ascorbate. L-Gulono-1,4-lactone + Oxygen <=> L-xylo-Hexulonolactone + Hydrogen peroxide (R03184, EC 1.1.3.8). Catalysed by L-gulonolactone oxidase: 123626652. Then: Ascorbate <=> L-xylo-Hexulonolactone (R00647). Non-enzymatic. Alternatively: L-Gulono-1,4-lactone + Oxygen <=> Ascorbate + Hydrogen peroxide (R10053, EC 1.1.3.8). Catalysed by L-gulonolactone oxidase: 123626652.

Reaction sequence 27:
1) L-Tryptophan <=> L-Formylkynurenine. Reaction R00678 (TDO2, IDO2, IDO1), as in step 1 of reaction sequence 23.
2) L-Formylkynurenine <=> L-Kynurenine. Reaction R01959 (AFMID), as in step 2 of reaction sequence 23.
3) L-Kynurenine <=> 3-Hydroxy-L-kynurenine. Reaction R01960 (KMO), as in step 3 of reaction sequence 23.
4) 3-Hydroxy-L-kynurenine <=> 3-Hydroxyanthranilate. Reaction R02668 (KYNU), as in step 4 of reaction sequence 23.
5) 3-Hydroxyanthranilate <=> 2-Amino-3-carboxymuconate semialdehyde. Reaction R02665 (HAAO), as in step 5 of reaction sequence 23.
6) 2-Amino-3-carboxymuconate semialdehyde <=> 2-Aminomuconate semialdehyde. 2-Amino-3-carboxymuconate semialdehyde <=> 2-Aminomuconate semialdehyde + CO2 (R04323, EC 4.1.1.45). Catalysed by aminocarboxymuconate-semialdehyde decarboxylase: ACMSD (123644025).
7) 2-Aminomuconate semialdehyde <=> 2-Aminomuconate. 2-Aminomuconate semialdehyde + NAD+ + H2O <=> 2-Aminomuconate + H+ + NADH (R03889, EC 1.2.1.32). Catalysed by aminomuconate-semialdehyde dehydrogenase: ALDH8A1 (123633294).

Reaction sequence 28:
1) Acetyl-CoA <=> Acetoacetyl-CoA. Reaction R00238 (ACAT2, ACAT1, ACAA2, HADHB, ACAA1), as in step 28 of reaction sequence 2.
2) Acetoacetyl-CoA + Acetyl-CoA <=> (S)-3-Hydroxy-3-methylglutaryl-CoA. (S)-3-Hydroxy-3-methylglutaryl-CoA + CoA <=> Acetyl-CoA + H2O + Acetoacetyl-CoA (R01978, EC 2.3.3.10). Catalysed by hydroxymethylglutaryl-CoA synthase: HMGCS2 (123635123), HMGCS1 (123648216).
3) (S)-3-Hydroxy-3-methylglutaryl-CoA <=> (R)-Mevalonate. (R)-Mevalonate + CoA + 2 NADP+ <=> (S)-3-Hydroxy-3-methylglutaryl-CoA + 2 NADPH + 2 H+ (R02082, EC 1.1.1.34). Catalysed by hydroxymethylglutaryl-CoA reductase (NADPH): HMGCR (123648553).
4) (R)-Mevalonate <=> (R)-5-Phosphomevalonate. ATP + (R)-Mevalonate <=> ADP + (R)-5-Phosphomevalonate (R02245, EC 2.7.1.36). Catalysed by mevalonate kinase: MVK (123625890).
5) (R)-5-Phosphomevalonate <=> (R)-5-Diphosphomevalonate. ATP + (R)-5-Phosphomevalonate <=> ADP + (R)-5-Diphosphomevalonate (R03245, EC 2.7.4.2). Catalysed by phosphomevalonate kinase: PMVK (123634035).
6) (R)-5-Diphosphomevalonate <=> Isopentenyl diphosphate. ATP + (R)-5-Diphosphomevalonate <=> ADP + Orthophosphate + Isopentenyl diphosphate + CO2 (R01121, EC 4.1.1.33). Catalysed by diphosphomevalonate decarboxylase: MVD (123625376).
7) Isopentenyl diphosphate <=> Dimethylallyl diphosphate (R01123, EC 5.3.3.2). Catalysed by isopentenyl-diphosphate Delta-isomerase: IDI1 (123623501).

Reaction sequence 29:
1) Cholesterol <=> 20alpha-Hydroxycholesterol. Cholesterol + Oxygen + 2 H+ + 2 Reduced adrenal ferredoxin <=> 20alpha-Hydroxycholesterol + H2O + 2 Oxidized adrenal ferredoxin (R01454, EC 1.14.15.6). Catalysed by cholesterol monooxygenase (side-chain-cleaving): 123624288.
2) 20alpha-Hydroxycholesterol <=> 20alpha,22beta-Dihydroxycholesterol. 20alpha-Hydroxycholesterol + Oxygen + 2 Reduced adrenal ferredoxin + 2 H+ <=> 20alpha,22beta-Dihydroxycholesterol + H2O + 2 Oxidized adrenal ferredoxin (R04854, EC 1.14.15.6). Catalysed by cholesterol monooxygenase (side-chain-cleaving): 123624288.
3) From the substrate of step 1: Cholesterol <=> 22(R)-Hydroxycholesterol. Cholesterol + Oxygen + 2 Reduced adrenal ferredoxin + 2 H+ <=> 22(R)-Hydroxycholesterol + H2O + 2 Oxidized adrenal ferredoxin (R02723, EC 1.14.15.6). Catalysed by cholesterol monooxygenase (side-chain-cleaving): 123624288.
4) 22(R)-Hydroxycholesterol <=> 20alpha,22beta-Dihydroxycholesterol. 22(R)-Hydroxycholesterol + Oxygen + 2 Reduced adrenal ferredoxin + 2 H+ <=> 20alpha,22beta-Dihydroxycholesterol + H2O + 2 Oxidized adrenal ferredoxin (R04855, EC 1.14.15.6). Catalysed by cholesterol monooxygenase (side-chain-cleaving): 123624288.
5) 20alpha,22beta-Dihydroxycholesterol <=> Pregnenolone. 20alpha,22beta-Dihydroxycholesterol + Oxygen + 2 Reduced adrenal ferredoxin + 2 H+ <=> 4-Methylpentanal + Pregnenolone + 2 H2O + 2 Oxidized adrenal ferredoxin (R03933, EC 1.14.15.6). Catalysed by cholesterol monooxygenase (side-chain-cleaving): 123624288.
6) Pregnenolone <=> Progesterone. Pregnenolone + NAD+ <=> Progesterone + NADH + H+ (R02216, EC 1.1.1.145, 5.3.3.1). Catalysed by 3beta-hydroxy-Delta5-steroid dehydrogenase / steroid Delta-isomerase: HSD3B2.

Reaction sequence 30:
1) Pregnenolone <=> 17alpha-Hydroxypregnenolone. Reaction R03783 (123650072), as in step 1 of reaction sequence 24.
2) 17alpha-Hydroxypregnenolone <=> Dehydroepiandrosterone. 17alpha-Hydroxypregnenolone + [Reduced NADPH---hemoprotein reductase] + Oxygen <=> Dehydroepiandrosterone + Acetate + [Oxidized NADPH---hemoprotein reductase] + H2O (R08517, EC 1.14.14.32). Catalysed by steroid 17alpha-monooxygenase / 17alpha-hydroxyprogesterone deacetylase: 123650072.
3) Dehydroepiandrosterone <=> Androstenedione. Dehydroepiandrosterone + NAD+ <=> Androstenedione + NADH + H+ (R01837, EC 1.1.1.145, 5.3.3.1). Catalysed by 3beta-hydroxy-Delta5-steroid dehydrogenase / steroid Delta-isomerase: HSD3B2.
4) Androstenedione <=> 19-Hydroxyandrost-4-ene-3,17-dione. Androstenedione + [Reduced NADPH---hemoprotein reductase] + Oxygen <=> 19-Hydroxyandrost-4-ene-3,17-dione + [Oxidized NADPH---hemoprotein reductase] + H2O (R01840, EC 1.14.14.14). Catalysed by aromatase: 123622663.
5) 19-Hydroxyandrost-4-ene-3,17-dione <=> 19-Oxoandrost-4-ene-3,17-dione. 19-Hydroxyandrost-4-ene-3,17-dione + [Reduced NADPH---hemoprotein reductase] + Oxygen <=> 19-Oxoandrost-4-ene-3,17-dione + [Oxidized NADPH---hemoprotein reductase] + 2 H2O (R04759, EC 1.14.14.14). Catalysed by aromatase: 123622663.
6) 19-Oxoandrost-4-ene-3,17-dione <=> Estrone. 19-Oxoandrost-4-ene-3,17-dione + Oxygen + [Reduced NADPH---hemoprotein reductase] <=> Estrone + Formate + [Oxidized NADPH---hemoprotein reductase] + H2O (R02351, EC 1.14.14.14). Catalysed by aromatase: 123622663.

Reaction sequence 31:
1) Uracil <=> 5,6-Dihydrouracil. 5,6-Dihydrouracil + NADP+ <=> Uracil + NADPH + H+ (R00978, EC 1.3.1.2). Catalysed by dihydropyrimidine dehydrogenase (NADP+): DPYD (123635366).
2) 5,6-Dihydrouracil <=> 3-Ureidopropionate. 5,6-Dihydrouracil + H2O <=> 3-Ureidopropionate (R02269, EC 3.5.2.2). Catalysed by dihydropyrimidinase: DPYS (123644316).
3) 3-Ureidopropionate <=> beta-Alanine. 3-Ureidopropionate + H2O <=> beta-Alanine + CO2 + Ammonia (R00905, EC 3.5.1.6). Catalysed by beta-ureidopropionase: UPB1 (123625703).
4) New starting compound: Thymine <=> (R)-5,6-Dihydrothymine. (R)-5,6-Dihydrothymine + NADP+ <=> Thymine + NADPH + H+ (R01415, EC 1.3.1.2). Catalysed by dihydropyrimidine dehydrogenase (NADP+): DPYD.
5) (R)-5,6-Dihydrothymine <=> (R)-3-Ureidoisobutyrate. (R)-5,6-Dihydrothymine + H2O <=> (R)-3-Ureidoisobutyrate (R03055, EC 3.5.2.2). Catalysed by dihydropyrimidinase: DPYS.
6) (R)-3-Ureidoisobutyrate <=> (R)-3-Amino-2-methylpropanoate. (R)-3-Ureidoisobutyrate + H2O <=> (R)-3-Amino-2-methylpropanoate + CO2 + Ammonia (R04666, EC 3.5.1.6). Catalysed by beta-ureidopropionase: UPB1.

Reaction sequence 32:
1) [Protein]-L-serine + UDP-N-acetyl-D-galactosamine <=> Tn antigen. UDP-N-acetyl-D-galactosamine + [Protein]-L-serine <=> UDP + Tn antigen (R05907, EC 2.4.1.41). Catalysed by polypeptide N-acetylgalactosaminyltransferase: GALNT1 (123621932), GALNT9 (123625642), GALNT2 (123627569), GALNT15 (123628534), GALNT17 (123632028), GALNT14 (123636768), GALNT10 (123638039), GALNT7 (123638690), GALNTL6 (123638694), 123639461, GALNT8 (123640139), GALNT6 (123640360), 123641626, GALNT18 (123642448), GALNT13 (123643552), GALNT3 (123643700), GALNT5 (123644155), GALNT12 (123645987), GALNTL5 (123647225), GALNT11 (123647437), GALNT16 (123647438).
2) Tn antigen <=> Thomsen-Friedenreich antigen. UDP-D-galactose + Tn antigen <=> UDP + Thomsen-Friedenreich antigen (R05908, EC 2.4.1.122). Catalysed by glycoprotein-N-acetylgalactosamine 3-beta-galactosyltransferase: C1GALT1 (123647239); C1GALT1-specific chaperone 1: C1GALT1C1 (123628801), C1GALT1C1L (123636858).
3) Thomsen-Friedenreich antigen <=> (Gal)1 (GalNAc)1 (GlcNAc)1 (Ser/Thr)1. UDP-N-acetyl-D-glucosamine + Thomsen-Friedenreich antigen <=> UDP + G00025 (R05912, EC 2.4.1.102). Catalysed by beta-1,3-galactosyl-O-glycosyl-glycoprotein beta-1,6-N-acetylglucosaminyltransferase: GCNT1 (123646009); N-acetylglucosaminyltransferase 3, mucin type: GCNT3 (123623386); beta-1,6-N-acetylglucosaminyltransferase 4: GCNT4 (123648550).
4) From the product of step 1: Tn antigen <=> (GalNAc)1 (GlcNAc)1 (Ser/Thr)1. UDP-N-acetyl-D-glucosamine + Tn antigen <=> UDP + G00028 (R05909, EC 2.4.1.147). Catalysed by acetylgalactosaminyl-O-glycosyl-glycoprotein beta-1,3-N-acetylglucosaminyltransferase: B3GNT6 (123642309).
5) (GalNAc)1 (GlcNAc)1 (Ser/Thr)1 <=> (GalNAc)1 (GlcNAc)2 (Ser/Thr)1. UDP-N-acetyl-D-glucosamine + G00028 <=> UDP + G00029 (R05915, EC 2.4.1.148). Catalysed by N-acetylglucosaminyltransferase 3, mucin type: GCNT3.
6) From the product of step 1: Tn antigen <=> (GalNAc)1 (GlcNAc)1 (Ser/Thr)1. UDP-N-acetyl-D-glucosamine + Tn antigen <=> UDP + G00031 (R05910, EC 2.4.1.102). Catalysed by beta-1,3-galactosyl-O-glycosyl-glycoprotein beta-1,6-N-acetylglucosaminyltransferase: GCNT1.

Reaction sequence 33:
1) L-Tyrosine <=> 3-(4-Hydroxyphenyl)pyruvate. L-Tyrosine + 2-Oxoglutarate <=> 3-(4-Hydroxyphenyl)pyruvate + L-Glutamate (R00734, EC 2.6.1.1, 2.6.1.5). Catalysed by tyrosine aminotransferase: TAT; aspartate aminotransferase, cytoplasmic: GOT1L1 (123626687), GOT1 (123650153); aspartate aminotransferase, mitochondrial: GOT2 (123625257), 123628641. Alternatively: L-Tyrosine + H2O + Oxygen <=> 3-(4-Hydroxyphenyl)pyruvate + Ammonia + Hydrogen peroxide (R00729, EC 1.4.3.2). Catalysed by L-amino-acid oxidase: IL4I1 (123623795).
2) 3-(4-Hydroxyphenyl)pyruvate <=> Homogentisate. 3-(4-Hydroxyphenyl)pyruvate + Oxygen <=> Homogentisate + CO2 (R02521, EC 1.13.11.27). Catalysed by 4-hydroxyphenylpyruvate dioxygenase: HPD (123626080).
3) Homogentisate <=> 4-Maleylacetoacetate. Homogentisate + Oxygen <=> 4-Maleylacetoacetate (R02519, EC 1.13.11.5). Catalysed by homogentisate 1,2-dioxygenase: HGD (123630501).
4) 4-Maleylacetoacetate <=> 4-Fumarylacetoacetate (R03181, EC 5.2.1.2). Catalysed by maleylacetoacetate isomerase: GSTZ1 (123646173).
5) 4-Fumarylacetoacetate <=> Acetoacetate + Fumarate. Acetoacetate + Fumarate <=> 4-Fumarylacetoacetate + H2O (R01364, EC 3.7.1.2). Catalysed by fumarylacetoacetase: FAH (123645018).

Reaction sequence 34:
1) GTP <=> Formamidopyrimidine nucleoside triphosphate. GTP + H2O <=> Formamidopyrimidine nucleoside triphosphate (R00428, EC 3.5.4.16). Catalysed by GTP cyclohydrolase IA: GCH1 (123648909).
2) Formamidopyrimidine nucleoside triphosphate <=> 2,5-Diaminopyrimidine nucleoside triphosphate. Formamidopyrimidine nucleoside triphosphate + H2O <=> 2,5-Diaminopyrimidine nucleoside triphosphate + Formate (R05046, EC 3.5.4.16). Catalysed by GTP cyclohydrolase IA: GCH1.
3) 2,5-Diaminopyrimidine nucleoside triphosphate <=> 2,5-Diamino-6-(5'-triphosphoryl-3',4'-trihydroxy-2'-oxopentyl)-amino-4-oxopyrimidine (R05048, EC 3.5.4.16). Catalysed by GTP cyclohydrolase IA: GCH1.
4) 2,5-Diamino-6-(5'-triphosphoryl-3',4'-trihydroxy-2'-oxopentyl)-amino-4-oxopyrimidine <=> 7,8-Dihydroneopterin 3'-triphosphate. 7,8-Dihydroneopterin 3'-triphosphate + H2O <=> 2,5-Diamino-6-(5'-triphosphoryl-3',4'-trihydroxy-2'-oxopentyl)-amino-4-oxopyrimidine (R04639, EC 3.5.4.16). Catalysed by GTP cyclohydrolase IA: GCH1.
5) 7,8-Dihydroneopterin 3'-triphosphate <=> 6-Pyruvoyltetrahydropterin. 7,8-Dihydroneopterin 3'-triphosphate <=> 6-Pyruvoyltetrahydropterin + Triphosphate (R04286, EC 4.2.3.12). Catalysed by 6-pyruvoyltetrahydropterin/6-carboxytetrahydropterin synthase: PTS (123640980).
6) 6-Pyruvoyltetrahydropterin <=> Tetrahydrobiopterin. Tetrahydrobiopterin + 2 NADP+ <=> 6-Pyruvoyltetrahydropterin + 2 NADPH + 2 H+ (R08208, EC 1.1.1.153). Catalysed by sepiapterin reductase: SPR (123637039).

Reaction sequence 35:
1) UDP <=> dUDP. Reaction R02018 (RRM1, RRM2, RRM2B), as in step 7 of reaction sequence 19.
2) dUDP <=> dUTP. Reaction R02331 (123620149, NME1, NME6, NME4, NME3, NME7, AK9), as in step 8 of reaction sequence 19.
3) dUTP <=> dUMP. dUTP + H2O <=> dUMP + Diphosphate (R02100, EC 3.6.1.23). Catalysed by dUTP diphosphatase: 123621269, DUT (123622340).
4) dUMP <=> dTMP. dUMP + 5,10-Methylenetetrahydrofolate <=> Dihydrofolate + dTMP (R02101, EC 2.1.1.45). Catalysed by thymidylate synthase: TYMS (123621870).
5) dTMP <=> dTDP. ATP + dTMP <=> ADP + dTDP (R02094, EC 2.7.4.9). Catalysed by dTMP kinase: DTYMK (123643784).
6) dTDP <=> dTTP. ATP + dTDP <=> ADP + dTTP (R02093, EC 2.7.4.6). Catalysed by nucleoside-diphosphate kinase: 123620149, NME1, NME6, NME4, NME3, NME7; adenylate/nucleoside-diphosphate kinase: AK9.

Reaction sequence 36:
1) UDP-N-acetyl-alpha-D-glucosamine <=> N-Acetyl-D-mannosamine. UDP-N-acetyl-alpha-D-glucosamine + H2O <=> N-Acetyl-D-mannosamine + UDP (R00414, EC 3.2.1.183). Catalysed by bifunctional UDP-N-acetylglucosamine 2-epimerase / N-acetylmannosamine kinase: GNE (123646130).
2) N-Acetyl-D-mannosamine <=> N-Acetyl-D-mannosamine 6-phosphate. ATP + N-Acetyl-D-mannosamine <=> ADP + N-Acetyl-D-mannosamine 6-phosphate (R02705, EC 2.7.1.60). Catalysed by bifunctional UDP-N-acetylglucosamine 2-epimerase / N-acetylmannosamine kinase: GNE.
3) N-Acetyl-D-mannosamine 6-phosphate <=> N-Acetylneuraminate 9-phosphate. N-Acetylneuraminate 9-phosphate + Orthophosphate <=> N-Acetyl-D-mannosamine 6-phosphate + Phosphoenolpyruvate + H2O (R04435, EC 2.5.1.56, 2.5.1.57). Catalysed by sialic acid synthase: NANS (123645941).
4) N-Acetylneuraminate 9-phosphate <=> N-Acetylneuraminate. N-Acetylneuraminate 9-phosphate + H2O <=> N-Acetylneuraminate + Orthophosphate (R01805, EC 3.1.3.29). Catalysed by N-acylneuraminate-9-phosphatase: NANP (123622460).
5) N-Acetylneuraminate <=> CMP-N-acetylneuraminate. CTP + N-Acetylneuraminate <=> Diphosphate + CMP-N-acetylneuraminate (R01117, EC 2.7.7.43). Catalysed by N-acylneuraminate/3-deoxy-D-glycero-D-galacto-nononate cytidylyltransferase: CMAS (123639935).
6) CMP-N-acetylneuraminate <=> CMP-N-glycoloylneuraminate. CMP-N-acetylneuraminate + 2 Ferrocytochrome b5 + Oxygen + 2 H+ <=> CMP-N-glycoloylneuraminate + 2 Ferricytochrome b5 + H2O (R01115, EC 1.14.18.2). Catalysed by CMP-N-acetylneuraminate monooxygenase: 123638344.

Reaction sequence 37:
1) Pregnenolone <=> 17alpha-Hydroxypregnenolone. Reaction R03783 (123650072), as in step 1 of reaction sequence 24.
2) 17alpha-Hydroxypregnenolone <=> Dehydroepiandrosterone. Reaction R08517 (123650072), as in step 2 of reaction sequence 30.
3) Dehydroepiandrosterone <=> Androstenedione. Reaction R01837 (HSD3B2), as in step 3 of reaction sequence 30.
4) Androstenedione <=> Testosterone. Testosterone + NAD+ <=> Androstenedione + NADH + H+ (R01836, EC 1.1.1.239, 1.1.1.51). Catalysed by aldo-keto reductase family 1 member C3: 123623042, 123623043, 123623044, 123623047; 17beta-estradiol 17-dehydrogenase / 3alpha(17beta)-hydroxysteroid dehydrogenase (NAD+): HSD17B2 (123625046); 17beta-estradiol 17-dehydrogenase / all-trans-retinol dehydrogenase (NAD+) / 3alpha(17beta)-hydroxysteroid dehydrogenase (NAD+): 123639631, HSD17B6; 17beta-estradiol 17-dehydrogenase / 3alpha(17beta)-hydroxysteroid dehydrogenase (NAD+) / 3-oxoacyl-[acyl-carrier protein] reductase alpha subunit: HSD17B8 (123631820). Alternatively: Testosterone + NADP+ <=> Androstenedione + NADPH + H+ (R01838, EC 1.1.1.51, 1.1.1.64). Catalysed by aldo-keto reductase family 1 member C3: 123623042, 123623043, 123623044, 123623047; testosterone 17beta-dehydrogenase (NADP+): HSD17B3.
5) Testosterone <=> Dihydrotestosterone. Dihydrotestosterone + NADP+ <=> Testosterone + NADPH + H+ (R02497, EC 1.3.1.22). Catalysed by 3-oxo-5-alpha-steroid 4-dehydrogenase 1: SRD5A1; 3-oxo-5-alpha-steroid 4-dehydrogenase 2: SRD5A2 (123636771); 3-oxo-5-alpha-steroid 4-dehydrogenase 3 / polyprenol reductase: SRD5A3 (123624848).

Reaction sequence 38:
1) IMP <=> Xanthosine 5'-phosphate. IMP + NAD+ + H2O <=> Xanthosine 5'-phosphate + NADH + H+ (R01130, EC 1.1.1.205). Catalysed by IMP dehydrogenase: IMPDH2 (123623296), IMPDH1 (123647016).
2) Xanthosine 5'-phosphate <=> GMP. ATP + Xanthosine 5'-phosphate + Ammonia <=> AMP + Diphosphate + GMP (R01230, EC 6.3.5.2). Catalysed by GMP synthase (glutamine-hydrolysing): GMPS (123630203). Alternatively: ATP + Xanthosine 5'-phosphate + L-Glutamine + H2O <=> AMP + Diphosphate + GMP + L-Glutamate (R01231, EC 6.3.5.2). Catalysed by GMP synthase (glutamine-hydrolysing): GMPS.
3) GMP <=> GDP. ATP + GMP <=> ADP + GDP (R00332, EC 2.7.4.8). Catalysed by guanylate kinase: GUK1 (123649128).
4) GDP <=> GTP. ATP + GDP <=> ADP + GTP (R00330, EC 2.7.4.6). Catalysed by nucleoside-diphosphate kinase: 123620149, NME1, NME6, NME4, NME3, NME7; adenylate/nucleoside-diphosphate kinase: AK9.

Reaction sequence 39:
1) UMP <=> UDP. ATP + UMP <=> ADP + UDP (R00158, EC 2.7.4.14). Catalysed by UMP-CMP kinase: CMPK1 (123634160); UMP-CMP kinase 2, mitochondrial: CMPK2 (123636404).
2) UDP <=> UTP. ATP + UDP <=> ADP + UTP (R00156, EC 2.7.4.6). Catalysed by nucleoside-diphosphate kinase: 123620149, NME1, NME6, NME4, NME3, NME7; adenylate/nucleoside-diphosphate kinase: AK9.
3) UTP <=> CTP. ATP + UTP + Ammonia <=> ADP + Orthophosphate + CTP (R00571, EC 6.3.4.2). Catalysed by CTP synthase: CTPS1 (123635684). Alternatively: ATP + UTP + L-Glutamine + H2O <=> ADP + Orthophosphate + CTP + L-Glutamate (R00573, EC 6.3.4.2). Catalysed by CTP synthase: CTPS1.
4) CTP <=> CDP. ATP + CDP <=> ADP + CTP (R00570, EC 2.7.4.6). Catalysed by nucleoside-diphosphate kinase: 123620149, NME1, NME6, NME4, NME3, NME7; adenylate/nucleoside-diphosphate kinase: AK9.

Reaction sequence 40:
1) Tetrahydrofolate <=> 5,10-Methylenetetrahydrofolate. 5,10-Methylenetetrahydrofolate + Glycine + H2O <=> Tetrahydrofolate + L-Serine (R00945, EC 2.1.2.1). Catalysed by glycine hydroxymethyltransferase: SHMT1 (123621104), SHMT2 (123639612).
2) 5,10-Methylenetetrahydrofolate <=> 5,10-Methenyltetrahydrofolate. 5,10-Methylenetetrahydrofolate + NADP+ <=> 5,10-Methenyltetrahydrofolate + NADPH (R01220, EC 1.5.1.5). Catalysed by methylenetetrahydrofolate dehydrogenase (NADP+) / methenyltetrahydrofolate cyclohydrolase / formyltetrahydrofolate synthetase: MTHFD1 (123648090). Alternatively: 5,10-Methylenetetrahydrofolate + NAD+ <=> 5,10-Methenyltetrahydrofolate + NADH (R01218, EC 1.5.1.15). Catalysed by methylenetetrahydrofolate dehydrogenase(NAD+) / 5,10-methenyltetrahydrofolate cyclohydrolase: MTHFD2L (123624717), MTHFD2 (123637071).
3) 5,10-Methenyltetrahydrofolate <=> 10-Formyltetrahydrofolate. 5,10-Methenyltetrahydrofolate + H2O <=> 10-Formyltetrahydrofolate + H+ (R01655, EC 3.5.4.9). Catalysed by methylenetetrahydrofolate dehydrogenase (NADP+) / methenyltetrahydrofolate cyclohydrolase / formyltetrahydrofolate synthetase: MTHFD1; methylenetetrahydrofolate dehydrogenase(NAD+) / 5,10-methenyltetrahydrofolate cyclohydrolase: MTHFD2L, MTHFD2.
4) 10-Formyltetrahydrofolate <=> Tetrahydrofolate. Tetrahydrofolate + Formate + ATP <=> ADP + Orthophosphate + 10-Formyltetrahydrofolate (R00943, EC 6.3.4.3). Catalysed by methylenetetrahydrofolate dehydrogenase (NADP+) / methenyltetrahydrofolate cyclohydrolase / formyltetrahydrofolate synthetase: MTHFD1; monofunctional C1-tetrahydrofolate synthase, mitochondrial: MTHFD1L (123633371).

Reaction sequence 41:
1) L-Tyrosine <=> 3,4-Dihydroxy-L-phenylalanine. L-Tyrosine + Oxygen <=> 3,4-Dihydroxy-L-phenylalanine + H2O (R00731, EC 1.14.18.1). Catalysed by tyrosinase: TYR (123642237). Alternatively: Tetrahydrobiopterin + L-Tyrosine + Oxygen <=> 3,4-Dihydroxy-L-phenylalanine + Dihydrobiopterin + H2O (R01815, EC 1.14.16.2). Catalysed by tyrosine 3-monooxygenase: TH (123642916).
2) 3,4-Dihydroxy-L-phenylalanine <=> Dopamine. 3,4-Dihydroxy-L-phenylalanine <=> Dopamine + CO2 (R02080, EC 4.1.1.28). Catalysed by aromatic-L-amino-acid/L-tryptophan decarboxylase: DDC (123647351).
3) Dopamine <=> L-Noradrenaline. Dopamine + 2 Ascorbate + Oxygen <=> L-Noradrenaline + 2 Monodehydroascorbate + H2O (R02535, EC 1.14.17.1). Catalysed by dopamine beta-monooxygenase: DBH (123646086).
4) L-Noradrenaline <=> L-Adrenaline. S-Adenosyl-L-methionine + L-Noradrenaline <=> S-Adenosyl-L-homocysteine + L-Adrenaline (R02533, EC 2.1.1.28). Catalysed by phenylethanolamine N-methyltransferase: PNMT (123620835).

Reaction sequence 42:
1) Pantothenate <=> D-4'-Phosphopantothenate. ATP + Pantothenate <=> ADP + D-4'-Phosphopantothenate (R03018, EC 2.7.1.33). Catalysed by type II pantothenate kinase: PANK2 (123622557), PANK3 (123637983), PANK1 (123649848).
2) D-4'-Phosphopantothenate <=> (R)-4'-Phosphopantothenoyl-L-cysteine. ATP + D-4'-Phosphopantothenate + L-Cysteine <=> AMP + Diphosphate + (R)-4'-Phosphopantothenoyl-L-cysteine (R04230, EC 6.3.2.51). Catalysed by phosphopantothenate---cysteine ligase (ATP): PPCS (123634281).
3) (R)-4'-Phosphopantothenoyl-L-cysteine <=> Pantetheine 4'-phosphate. (R)-4'-Phosphopantothenoyl-L-cysteine <=> Pantetheine 4'-phosphate + CO2 (R03269, EC 4.1.1.36). Catalysed by phosphopantothenoylcysteine decarboxylase: PPCDC (123624493).
4) Pantetheine 4'-phosphate <=> Dephospho-CoA. ATP + Pantetheine 4'-phosphate <=> Diphosphate + Dephospho-CoA (R03035, EC 2.7.7.3). Catalysed by phosphopantetheine adenylyltransferase / dephospho-CoA kinase: COASY (123620964).
5) Dephospho-CoA <=> CoA. ATP + Dephospho-CoA <=> ADP + CoA (R00130, EC 2.7.1.24). Catalysed by phosphopantetheine adenylyltransferase / dephospho-CoA kinase: COASY.

Reaction sequence 43:
1) Palmitoyl-CoA <=> 3-Dehydrosphinganine. Palmitoyl-CoA + L-Serine <=> 3-Dehydrosphinganine + CoA + CO2 (R01281, EC 2.3.1.50). Catalysed by serine palmitoyltransferase: SPTLC3 (123622204), SPTLC2 (123646063), SPTLC1 (123646700).
2) 3-Dehydrosphinganine <=> Sphinganine. Sphinganine + NADP+ <=> 3-Dehydrosphinganine + NADPH + H+ (R02978, EC 1.1.1.102). Catalysed by 3-dehydrosphinganine reductase: KDSR (123621874).
3) Sphinganine <=> Dihydroceramide. Acyl-CoA + Sphinganine <=> CoA + Dihydroceramide (R06517, EC 2.3.1.291, 2.3.1.297, 2.3.1.298, 2.3.1.299). Catalysed by sphingoid base N-stearoyltransferase: CERS1 (123638527); sphingoid base N-palmitoyltransferase: CERS5 (123640385), CERS6 (123643926); very-long-chain ceramide synthase: CERS2 (123633946), CERS4 (123635544); very-long-chain ceramide synthase / ultra-long-chain ceramide synthase: CERS3 (123644504).
4) Dihydroceramide <=> N-Acylsphingosine. Dihydroceramide + 2 Ferrocytochrome b5 + Oxygen + 2 H+ <=> N-Acylsphingosine + 2 Ferricytochrome b5 + 2 H2O (R06519, EC 1.14.19.17). Catalysed by sphingolipid 4-desaturase/C4-monooxygenase: DEGS1 (123627508), DEGS2 (123644603).
5) N-Acylsphingosine <=> Sphingosine. N-Acylsphingosine + H2O <=> Fatty acid + Sphingosine (R01494, EC 3.5.1.23). Catalysed by alkaline ceramidase: ACER1 (123636155), ACER2 (123646065); acid ceramidase: ASAH1 (123626488).

Reaction sequence 44:
1) (Glc)3 (GlcNAc)2 (Man)9 (Asn)1 <=> (Glc)2 (GlcNAc)2 (Man)9 (Asn)1. H2O + G00009 <=> beta-D-Glucose + G00171 (R05979, EC 3.2.1.106). Catalysed by mannosyl-oligosaccharide glucosidase: MOGS (123637076).
2) (Glc)2 (GlcNAc)2 (Man)9 (Asn)1 <=> (Glc)1 (GlcNAc)2 (Man)9 (Asn)1. H2O + G00171 <=> D-Glucose + G00010 (R05980, EC 3.2.1.207). Catalysed by mannosyl-oligosaccharide alpha-1,3-glucosidase: GANAB (123641277).
3) (Glc)1 (GlcNAc)2 (Man)9 (Asn)1 <=> (GlcNAc)2 (Man)9 (Asn)1. H2O + G00010 <=> D-Glucose + G00011 (R05981, EC 3.2.1.207). Catalysed by mannosyl-oligosaccharide alpha-1,3-glucosidase: GANAB.
4) (GlcNAc)2 (Man)9 (Asn)1 <=> (GlcNAc)2 (Man)8 (Asn)1. H2O + G00011 <=> D-Mannose + G10694 (R06722, EC 3.2.1.209). Catalysed by endoplasmic reticulum Man9GlcNAc2 1,2-alpha-mannosidase: MAN1B1 (123645584).
5) (GlcNAc)2 (Man)8 (Asn)1 <=> (GlcNAc)2 (Man)5 (Asn)1. G10694 + 3 H2O <=> G00012 + 3 D-Mannose (R12479, EC 3.2.1.113). Catalysed by mannosyl-oligosaccharide alpha-1,2-mannosidase: MAN1A1 (123633217), MAN1C1 (123634389), MAN1A2 (123635109).

Reaction sequence 45 (genes listed for only part of it):
1) Keratan sulfate <=> (Gal)2 (GlcNAc)2 (S)3. Reaction R07805. No gene is listed for this step.
2) (Gal)2 (GlcNAc)2 (S)3 <=> (Gal)2 (GlcNAc)2 (S)2. G01945 + H2O <=> G01977 + Sulfate (R07806, EC 3.1.6.4). Catalysed by N-acetylgalactosamine-6-sulfatase: GALNS (123625385).
3) (Gal)2 (GlcNAc)2 (S)2 <=> (Gal)1 (GlcNAc)2 (S)2. G01977 + H2O <=> G13073 + D-Galactose (R07807, EC 3.2.1.23). Catalysed by beta-galactosidase: GLB1 (123627722).
4) (Gal)1 (GlcNAc)2 (S)2 <=> (Gal)1 (GlcNAc)2 (S)1. G13073 + H2O <=> G13074 + Sulfate (R07808, EC 3.1.6.14). Catalysed by N-acetylglucosamine-6-sulfatase: GNS (123639556).
5) (Gal)1 (GlcNAc)2 (S)1 <=> (Gal)1 (GlcNAc)1 (S)1. G13074 + H2O <=> G01391 + N-Acetyl-D-glucosamine (R07809, EC 3.2.1.52). Catalysed by hexosaminidase: HEXA (123623970), HEXB (123648546).
  Alternative to steps 4-5: (Gal)1 (GlcNAc)2 (S)2 <=> (Gal)1 (GlcNAc)1 (S)1. G13073 + H2O <=> G01391 + N-Acetyl-D-glucosamine 6-sulfate (R07810, EC 3.2.1.52). Catalysed by hexosaminidase: HEXA, HEXB.

Reaction sequence 46:
1) GTP <=> (8S)-3',8-Cyclo-7,8-dihydroguanosine 5'-triphosphate. GTP + S-Adenosyl-L-methionine + Reduced acceptor <=> (8S)-3',8-Cyclo-7,8-dihydroguanosine 5'-triphosphate + 5'-Deoxyadenosine + L-Methionine + Acceptor (R09394, EC 4.1.99.22). Catalysed by GTP 3',8-cyclase / cyclic pyranopterin monophosphate synthase: MOCS1 (123632891).
2) (8S)-3',8-Cyclo-7,8-dihydroguanosine 5'-triphosphate <=> Precursor Z. (8S)-3',8-Cyclo-7,8-dihydroguanosine 5'-triphosphate + H2O <=> Precursor Z + Diphosphate (R11372, EC 4.6.1.17). Catalysed by GTP 3',8-cyclase / cyclic pyranopterin monophosphate synthase: MOCS1.

The pathway described above: Metabolic pathways - Lemur catta (Ring-tailed lemur)
KEGG pathway lcat01100
